. (ModelSEED/MicrobiomeNotebooks): Pyrimidine metabolism
Organism: an organism or community that the file does not name
59 reactions and 36 genes.
The model file names no subsystems; reactions are grouped by the subsystem or pathway that their identifiers have in BiGG, VMH, KEGG or MetaCyc, so a group may be only a fragment of its pathway.

1. ATP:CMP phosphotransferase, EC 2.7.4.14, 2.7.4.25
   ATP + CMP + H+ <-> ADP + CDP  (cytosol)
   Genes: OHCFJE_02285 or OHCFJE_10885

2. 2'-Deoxycytidine diphosphate:oxidized-thioredoxin 2'-oxidoreductase, EC 1.17.4.1
   CDP + trdrd -> H2O + dCDP + trdox  (cytosol)
   Genes: OHCFJE_16930 and OHCFJE_16935

3. ATP:dCDP phosphotransferase, EC 2.7.4.6
   ATP + dCDP <-> ADP + dCTP  (cytosol)
   Genes: OHCFJE_09830

4. dCTP:cytidine 5'-phosphotransferase, EC 2.7.1.48
   dCTP + Cytidine <-> CMP + H+ + dCDP  (cytosol)
   Genes: OHCFJE_12745 or OHCFJE_04555

5. ATP:dCMP phosphotransferase, EC 2.7.4.14, 2.7.4.25
   ATP + H+ + dCMP <-> ADP + dCDP  (cytosol)
   Genes: OHCFJE_02285 or OHCFJE_10885

6. dCTP:uridine 5'-phosphotransferase, EC 2.7.1.48
   Uridine + dCTP <-> H+ + UMP + dCDP  (cytosol)
   Genes: OHCFJE_12745 or OHCFJE_04555

7. dATP:uridine 5'-phosphotransferase, EC 2.7.1.48
   dATP + Uridine <-> H+ + UMP + dADP  (cytosol)
   Genes: OHCFJE_12745 or OHCFJE_04555

8. Uridine 5'-monophosphate phosphohydrolase, EC 3.1.3.5
   H2O + UMP -> Phosphate + Uridine  (cytosol)
   Genes: OHCFJE_01510 or OHCFJE_01515 or OHCFJE_15220 or OHCFJE_02395 or OHCFJE_16295

9. dTTP:uridine 5'-phosphotransferase, EC 2.7.1.48
   Uridine + TTP -> H+ + UMP + dTDP  (cytosol)
   Genes: OHCFJE_12745 or OHCFJE_04555

10. dGTP:uridine 5'-phosphotransferase, EC 2.7.1.48
   dGTP + Uridine <-> H+ + UMP + dGDP  (cytosol)
   Genes: OHCFJE_12745 or OHCFJE_04555

11. ATP:UMP phosphotransferase, EC 2.7.4.14, 2.7.4.22, 2.7.4.4
   ATP + H+ + UMP <-> ADP + UDP  (cytosol)
   Genes: OHCFJE_02650

12. dUTP:uridine 5'-phosphotransferase, EC 2.7.1.48
   Uridine + dUTP <-> H+ + UMP + dUDP  (cytosol)
   Genes: OHCFJE_12745 or OHCFJE_04555

13. ITP:uridine 5'-phosphotransferase, EC 2.7.1.48
   ITP + Uridine <-> H+ + IDP + UMP  (cytosol)
   Genes: OHCFJE_12745

14. ITP:cytidine 5'-phosphotransferase, EC 2.7.1.48
   ITP + Cytidine <-> CMP + H+ + IDP  (cytosol)
   Genes: OHCFJE_12745

15. dUTP:cytidine 5'-phosphotransferase, EC 2.7.1.48
   dUTP + Cytidine <-> CMP + H+ + dUDP  (cytosol)
   Genes: OHCFJE_12745 or OHCFJE_04555

16. ATP:dUDP phosphotransferase, EC 2.7.4.6
   ATP + dUDP <-> ADP + dUTP  (cytosol)
   Genes: OHCFJE_09830

17. dUTP nucleotidohydrolase, EC 3.6.1.19, 3.6.1.23
   H2O + dUTP -> PPi + 2 H+ + dUMP  (cytosol)
   Genes: OHCFJE_04635

18. 2'-Deoxyuridine 5'-monophosphate phosphohydrolase, EC 3.1.3.5
   H2O + dUMP -> Phosphate + Deoxyuridine  (cytosol)
   Genes: OHCFJE_01510 or OHCFJE_01515 or OHCFJE_15220 or OHCFJE_02395 or OHCFJE_16295

19. ATP:deoxyuridine 5'-phosphotransferase, EC 2.7.1.21
   ATP + Deoxyuridine -> ADP + H+ + dUMP  (cytosol)
   Genes: OHCFJE_02805

20. 5,10-Methylenetetrahydrofolate:dUMP C-methyltransferase, EC 2.1.1.45
   5-10-Methylenetetrahydrofolate + dUMP -> dTMP + Dihydrofolate  (cytosol)
   Genes: OHCFJE_02220

21. Thymidylate 5'-phosphohydrolase, EC 3.1.3.35, 3.1.3.5
   H2O + dTMP -> Phosphate + Thymidine  (cytosol)
   Genes: OHCFJE_01510 or OHCFJE_01515 or OHCFJE_15220 or OHCFJE_02395 or OHCFJE_16295

22. ATP:thymidine 5'-phosphotransferase, EC 2.7.1.21
   ATP + Thymidine -> ADP + H+ + dTMP  (cytosol)
   Genes: OHCFJE_02805

23. ATP:dTMP phosphotransferase, EC 2.7.4.12, 2.7.4.13, 2.7.4.9
   ATP + H+ + dTMP -> ADP + dTDP  (cytosol)

24. ATP:dTDP phosphotransferase, EC 2.7.4.6
   ATP + dTDP <-> ADP + TTP  (cytosol)
   Genes: OHCFJE_09830

25. dTTP:cytidine 5'-phosphotransferase, EC 2.7.1.48
   TTP + Cytidine -> CMP + H+ + dTDP  (cytosol)
   Genes: OHCFJE_12745 or OHCFJE_04555

26. deoxyuridine:orthophosphate 2-deoxy-D-ribosyltransferase, EC 2.4.2.1, 2.4.2.23, 2.4.2.3
   Phosphate + Deoxyuridine <-> Uracil + deoxyribose-1-phosphate  (cytosol)
   Genes: OHCFJE_04000 or OHCFJE_19605

27. UMP:diphosphate phospho-alpha-D-ribosyltransferase, EC 2.4.2.9
   Uracil + PRPP -> PPi + H+ + UMP  (cytosol)
   Genes: OHCFJE_07375

28. dGTP:cytidine 5'-phosphotransferase, EC 2.7.1.48
   dGTP + Cytidine <-> CMP + H+ + dGDP  (cytosol)
   Genes: OHCFJE_12745 or OHCFJE_04555

29. UTP:uridine 5'-phosphotransferase, EC 2.7.1.48
   UTP + Uridine -> UDP + H+ + UMP  (cytosol)
   Genes: OHCFJE_12745 or OHCFJE_04555

30. GTP:uridine 5'-phosphotransferase, EC 2.7.1.48
   GTP + Uridine -> GDP + H+ + UMP  (cytosol)
   Genes: OHCFJE_12745

31. ATP:uridine 5'-phosphotransferase, EC 2.7.1.48
   ATP + Uridine -> ADP + H+ + UMP  (cytosol)
   Genes: OHCFJE_12745

32. dATP:cytidine 5'-phosphotransferase, EC 2.7.1.48
   dATP + Cytidine <-> CMP + H+ + dADP  (cytosol)
   Genes: OHCFJE_12745 or OHCFJE_04555

33. NADPH:oxidized-thioredoxin oxidoreductase, EC 1.6.4.5, 1.8.1.9
   NADPH + H+ + trdox <-> NADP + trdrd  (cytosol)
   Genes: OHCFJE_19490

34. 2'-Deoxyuridine 5'-triphosphate:oxydized-thioredoxin 2'-oxidoreductase, EC 1.17.4.2
   CTP + trdrd -> H2O + dCTP + trdox  (cytosol)
   Genes: OHCFJE_03740 or OHCFJE_16975

35. 2'-Deoxyuridine 5'-triphosphate:oxydized-thioredoxin 2'-oxidoreductase, EC 1.17.4.2
   UTP + trdrd -> H2O + dUTP + trdox  (cytosol)
   Genes: OHCFJE_03740 or OHCFJE_16975

36. 2'-Deoxyuridine 5'-diphosphate:oxidized-thioredoxin 2'-oxidoreductase, EC 1.17.4.1
   UDP + trdrd -> H2O + dUDP + trdox  (cytosol)
   Genes: OHCFJE_16930 and OHCFJE_16935

37. ATP:CDP phosphotransferase, EC 2.7.4.6
   ATP + CDP <-> ADP + CTP  (cytosol)
   Genes: OHCFJE_09830

38. CTP diphosphohydrolase (diphosphate-forming), EC 3.6.1.-, 3.6.1.65, 3.6.1.8
   H2O + CTP -> PPi + CMP + 2 H+  (cytosol)
   Genes: OHCFJE_13755

39. ATP:2'-deoxy-5-hydroxymethylcytidine-5'-diphosphate phosphotransferase, EC 2.7.4.6
   ATP + 2'-Deoxy-5-hydroxymethylcytidine-5'-diphosphate -> ADP + 2'-Deoxy-5-hydroxymethylcytidine-5'-triphosphate  (cytosol)
   Genes: OHCFJE_09830

40. 2'-Deoxycytidine 5'-monophosphate phosphohydrolase, EC 3.1.3.-, 3.1.3.5
   H2O + dCMP -> Phosphate + Deoxycytidine  (cytosol)
   Genes: OHCFJE_01510 or OHCFJE_01515 or OHCFJE_15220 or OHCFJE_02395 or OHCFJE_16295

41. Deoxycytidine aminohydrolase, EC 3.5.4.14, 3.5.4.5
   H2O + H+ + Deoxycytidine -> NH3 + Deoxyuridine  (cytosol)
   Genes: OHCFJE_12615

42. dCMP aminohydrolase, EC 3.5.4.12
   H2O + H+ + dCMP -> NH3 + dUMP  (cytosol)
   Genes: OHCFJE_14095

43. (S)-Dihydroorotate amidohydrolase, EC 3.5.2.3
   H2O + S-Dihydroorotate <-> H+ + N-Carbamoyl-L-aspartate  (cytosol)
   Genes: OHCFJE_12130

44. 2',3'-Cyclic CMP 3'-nucleotidohydrolase, EC 3.1.4.16
   H2O + 2',3'-Cyclic CMP -> H+ + 3'-CMP  (cytosol)
   Genes: OHCFJE_15220

45. Cytidine-5'-monophosphate phosphohydrolase, EC 3.1.3.5, 3.1.3.91
   H2O + CMP -> Phosphate + Cytidine  (cytosol)
   Genes: OHCFJE_01510 or OHCFJE_01515 or OHCFJE_15220 or OHCFJE_02395 or OHCFJE_16295

46. GTP:cytidine 5'-phosphotransferase, EC 2.7.1.-, 2.7.1.48
   GTP + Cytidine -> GDP + CMP + H+  (cytosol)
   Genes: OHCFJE_12745

47. ATP:cytidine 5'-phosphotransferase, EC 2.7.1.-, 2.7.1.213, 2.7.1.48
   ATP + Cytidine -> ADP + CMP + H+  (cytosol)
   Genes: OHCFJE_12745

48. UTP:cytidine 5'-phosphotransferase, EC 2.7.1.48
   UTP + Cytidine -> UDP + CMP + H+  (cytosol)
   Genes: OHCFJE_12745

49. Cytidine aminohydrolase, EC 3.5.4.5
   H2O + H+ + Cytidine -> NH3 + Uridine  (cytosol)
   Genes: OHCFJE_12615

50. 2',3'-Cyclic UMP 3'-nucleotidohydrolase, EC 3.1.4.16
   H2O + 2',3'-Cyclic UMP -> H+ + 3'-UMP  (cytosol)
   Genes: OHCFJE_15220

51. hydrogen-carbonate:L-glutamine amido-ligase (ADP-forming, carbamate-phosphorylating), EC 6.3.5.5
   H2O + 2 ATP + L-Glutamine + H2CO3 -> 2 ADP + Phosphate + L-Glutamate + 2 H+ + Carbamoylphosphate  (cytosol)
   Genes: (OHCFJE_10080 or OHCFJE_21360) and OHCFJE_21365

52. Carbamoyl-phosphate:L-aspartate carbamoyltransferase, EC 2.1.3.2
   L-Aspartate + Carbamoylphosphate -> Phosphate + H+ + N-Carbamoyl-L-aspartate  (cytosol)
   Genes: OHCFJE_18080 or OHCFJE_18085

53. (S)-dihydroorotate:NAD+ oxidoreductase, EC 1.3.1.14, 1.3.3.2
   NAD + S-Dihydroorotate <-> NADH + H+ + Orotate  (cytosol)
   Genes: OHCFJE_17915 or OHCFJE_17910

54. Orotidine-5'-phosphate:diphosphate phospho-alpha-D-ribosyl-transferase, EC 2.4.2.10
   PRPP + Orotate -> PPi + H+ + Orotidylic acid  (cytosol)
   Genes: OHCFJE_07640

55. orotidine-5'-phosphate carboxy-lyase (UMP-forming), EC 4.1.1.23
   H+ + Orotidylic acid -> CO2 + UMP  (cytosol)
   Genes: OHCFJE_00500

56. ATP:UDP phosphotransferase, EC 2.7.4.6
   ATP + UDP <-> ADP + UTP  (cytosol)
   Genes: OHCFJE_09830

57. Uridine triphosphate pyrophosphohydrolase, EC 3.6.1.19, 3.6.1.8
   H2O + UTP -> PPi + 2 H+ + UMP  (cytosol)
   Genes: OHCFJE_13755

58. UTP:L-glutamine amido-ligase (ADP-forming), EC 6.3.4.2
   H2O + ATP + L-Glutamine + UTP -> ADP + Phosphate + L-Glutamate + CTP + 2 H+  (cytosol)
   Genes: OHCFJE_18155

59. UTP:ammonia ligase(ADP-forming), EC 6.3.4.2
   ATP + NH3 + UTP -> ADP + Phosphate + CTP + 2 H+  (cytosol)
   Genes: OHCFJE_18155

Genes: OHCFJE_02285, OHCFJE_10885, OHCFJE_09830, OHCFJE_12745, OHCFJE_04555, OHCFJE_01510, OHCFJE_01515, OHCFJE_15220, OHCFJE_02395, OHCFJE_16295, OHCFJE_03740, OHCFJE_16975, OHCFJE_00500, OHCFJE_14095, OHCFJE_07640, OHCFJE_12130, OHCFJE_13755, OHCFJE_02805, OHCFJE_07375, OHCFJE_18155, OHCFJE_18080, OHCFJE_18085, OHCFJE_10080, OHCFJE_21360, OHCFJE_21365, OHCFJE_17915, OHCFJE_17910, OHCFJE_12615, OHCFJE_16930, OHCFJE_16935, OHCFJE_02650, OHCFJE_04000, OHCFJE_19605, OHCFJE_04635, OHCFJE_19490, OHCFJE_02220